536232.3 (emmamglass/PATHGENN): Porphyrin and chlorophyll metabolism
Organism: Clostridium botulinum A2 str. Kyoto
44 reactions and 50 genes.
The model file names no subsystems; reactions are grouped by the subsystem or pathway that their identifiers have in BiGG, VMH, KEGG or MetaCyc, so a group may be only a fragment of its pathway.
Gene identifiers with a prefix, such as tee:Tel_08575, appear to be sequence matches in KEGG and can belong to other species.

1. (S)-4-Amino-5-oxopentanoate 4,5-aminomutase, EC 5.4.3.8
   L-Glutamate1-semialdehyde <=> 5-Aminolevulinate  (cytosol)
   Genes: tee:Tel_08575 or ncn:BZZ01_15460

2. 5-Aminolevulinate hydro-lyase(adding 5-aminolevulinate and, EC 4.2.1.24
   2 5-Aminolevulinate => Porphobilinogen + 2 H2O + H+  (cytosol)
   Genes: cby:CLM_1071

3. (4-[2-carboxyethyl]-3-[carboxymethyl]pyrrol-2-yl)methyltransferase (hydrolysing), EC 2.5.1.61, 4.3.1.8
   H2O + 4 Porphobilinogen => 4 NH3 + Hydroxymethylbilane  (cytosol)
   Genes: cby:CLM_1068

4. Hydroxymethylbilane hydro-lyase(cyclizing), EC 4.2.1.75
   Hydroxymethylbilane <=> H2O + UroporphyrinogenIII  (cytosol)
   Genes: cby:CLM_1069

5. Uroporphyrinogen Iii Decarboxylase, EC 4.1.1.37
   UroporphyrinogenIII + 4 H+ => 4 CO2 + CoproporphyrinogenIII  (cytosol)
   Genes: dor:Desor_2501 or cby:CLM_2450

6. Coproporphyrinogen-Iii:S-Adenosyl-L-Methionine Oxidoreductase(Decarboxylating), EC 1.3.98.3, 1.3.99.22
   CoproporphyrinogenIII + 2 S-Adenosyl-L-methionine <=> ProtoporphyrinogenIX + 2 5'-Deoxyadenosine + 2 CO2 + 2 L-Methionine  (cytosol)
   Genes: dca:Desca_0473 or dae:Dtox_3377 or cba:CLB_2926 or lot:AXF11_04490

7. protoporphyrinogen IX:menaquinone oxidoreductase, EC 1.3.5.3
   ProtoporphyrinogenIX + 3 mql7 <=> Protoporphyrin + 3 Menaquinol  (cytosol)
   Genes: mpd:MCP_0914 or cby:CLM_1178

8. Magnesium-protoporphyrin IX chelatase, EC 6.6.1.1
   Mg + H2O + ATP + Protoporphyrin <=> Mg-protoporphyrin IX + ADP + Phosphate + 3 H+  (cytosol)
   Genes: dti:Desti_0017 or rhg:EXZ61_07980

9. Uroporphyrinogen Methyltransferase, EC 2.1.1.107
   2 S-Adenosyl-L-methionine + UroporphyrinogenIII <=> 2 S-Adenosyl-homocysteine + H+ + Precorrin 2  (cytosol)
   Genes: cby:CLM_1069

10. S-Adenosyl-L-methionine:precorrin-4 C20-methyltransferase, EC 2.1.1.130
   S-Adenosyl-L-methionine + Precorrin 2 <=> Precorrin 3A + S-Adenosyl-homocysteine + H+  (cytosol)
   Genes: cby:CLM_1097

11. S-adenosyl-L-methionine:cobalt-factor-II C20-methyltransferase, EC 2.1.1.151
   Cobalt-precorrin 2 + S-Adenosyl-L-methionine <=> Cobalt-factor III + S-Adenosyl-homocysteine + H+  (cytosol)
   Genes: cby:CLM_1097

12. S-Adenosyl-L-Methionine:Cobalt-Precorrin-5B (C1)-Methyltransferase, EC 2.1.1.195
   Cobalt-precorrin 5B + S-Adenosyl-L-methionine <=> Cobalt-precorrin 6 + S-Adenosyl-homocysteine + H+  (cytosol)
   Genes: fpa:FPR_29210 or pth:PTH_0951 or fpr:FP2_02770 or cby:CLM_1086 or fpra:CG447_11805

13. Precorrin 5 <=> Precorrin 6X, EC 2.1.1.152
   Precorrin 5 + H2O + S-Adenosyl-L-methionine <=> S-Adenosyl-homocysteine + Acetate + 2 H+ + Precorrin 6A  (cytosol)
   Genes: mbry:B1812_16085

14. S-adenosyl-L-methionine:precorrin-4 C11 methyltransferase, EC 2.1.1.133
   Precorrin 4 + S-Adenosyl-L-methionine <=> Precorrin 5 + S-Adenosyl-homocysteine + H+  (cytosol)
   Genes: cby:CLM_1098

15. Precorrin-4 C11-Methyltransferase, EC 2.1.1.133
   Cobalt-precorrin 4 + S-Adenosyl-L-methionine <=> Cobalt-precorrin 5 + S-Adenosyl-homocysteine  (cytosol)
   Genes: cby:CLM_1098

16. S-Adenosyl-L-methionine:precorrin-3B C17-methyltransferase, EC 2.1.1.131
   Precorrin 3B + S-Adenosyl-L-methionine <=> Precorrin 4 + S-Adenosyl-homocysteine + 2 H+  (cytosol)
   Genes: ful:C4N20_15045 or cby:CLM_1100

17. precorrin-3B C17-methyltransferase, EC 2.1.1.131
   Cobalt-precorrin 3 + S-Adenosyl-L-methionine <=> Cobalt-precorrin 4 + S-Adenosyl-homocysteine + H+  (cytosol)
   Genes: ful:C4N20_15045 or cby:CLM_1100

18. Cobalt-Precorrin5A Hydrolase, EC 3.7.1.12
   H2O + Cobalt-precorrin 5 <=> H+ + Acetaldehyde + Cobalt-precorrin 5B  (cytosol)
   Genes: cby:CLM_1099

19. precorrin-6Y:NADP+ oxidoreductase, EC 1.3.1.54
   Precorrin 6B + NADP <=> Precorrin 6A + NADPH + H+  (cytosol)
   Genes: cby:CLM_1101 or cbv:U729_251

20. precorrin-6A reductase, EC 1.3.1.54
   NADPH + 2 H+ + Cobalt-precorrin 6 <=> Cobalt-precorrin 6B + NADP  (cytosol)
   Genes: cby:CLM_1101 or cbv:U729_251

21. S-Adenosyl-L-methionine:uroporphyrin-III C-methyltransferase, EC 1.3.1.76
   Precorrin 2 + NAD <=> NADH + 2 H+ + Sirohydrochlorin  (cytosol)
   Genes: cby:CLM_1067

22. Sirohydrochlorin Ferrochelatase, EC 4.99.1.4
   Sirohydrochlorin + Fe2+ <=> Siroheme + 2 H+  (cytosol)
   Genes: cby:CLM_1067

23. Anaerobic Cobalt Chelatase, EC 4.99.1.3
   Co2+ + Sirohydrochlorin <=> 2 H+ + Cobalt-precorrin 2  (cytosol)
   Genes: kal:KALB_1452 or cby:CLM_1103

24. threonine-phosphate synthase, EC 2.7.1.-, 2.7.1.177
   L-Threonine + ATP <=> L-Threonine phosphate + ADP + H+  (cytosol)
   Genes: cby:CLM_1104

25. L-threonine-O-3-phosphate carboxy-lyase, EC 4.1.1.81
   L-Threonine phosphate + H+ => (R)-1-Aminopropan-2-yl phosphate + CO2  (cytosol)
   Genes: cby:CLM_1063

26. Adenosylcobinamide-Phosphate Synthase, EC 6.3.1.10
   ATP + (R)-1-Aminopropan-2-yl phosphate + Adenosylcobyric acid <=> ADP + Phosphate + H+ + Adenosyl cobinamide phosphate  (cytosol)
   Genes: cby:CLM_1062

27. rxn04413, EC 2.7.1.156
   GTP + Adenosyl cobinamide <=> Adenosyl cobinamide phosphate + GDP + H+  (cytosol)
   Genes: cby:CLM_1056 or adg:Adeg_1704

28. Adenosyl cobinamide phosphate guanyltransferase, EC 2.7.7.62
   GTP + Adenosyl cobinamide phosphate <=> Adenosylcobinamide-GDP + PPi  (cytosol)
   Genes: cby:CLM_1056 or adg:Adeg_1704

29. Cobs, EC 2.7.8.26
   Adenosylcobinamide-GDP + alpha-Ribazole <=> Calomide + H+ + GMP  (cytosol)
   Genes: cby:CLM_0963

30. Atp:Cob(I)Alamin Co-Beta-Adenosyltransferase, EC 2.5.1.17
   Cbl + ATP <=> Calomide + Triphosphate  (cytosol)
   Genes: cby:CLM_1105 or ctet:BN906_02358

31. ATP:cobinamide Cobeta-adenosyltransferase, EC 2.5.1.17
   Cobinamide + ATP <=> Triphosphate + Adenosyl cobinamide  (cytosol)
   Genes: cby:CLM_1105

32. ATP:cob(I)yrinic acid-a,c-diamide Cobeta-adenosyltransferase, EC 2.5.1.17
   Cob(I)yrinate diamide + ATP <=> Adenosyl cobyrinate diamide + Triphosphate  (cytosol)
   Genes: cby:CLM_1105

33. adenosylcobyric acid synthase (glutamine-hydrolysing), EC 6.3.5.10
   4 H2O + 4 ATP + 4 L-Glutamine + Adenosyl cobyrinate diamide <=> Adenosylcobyric acid + 4 ADP + 4 Phosphate + 4 L-Glutamate + 4 H+  (cytosol)
   Genes: mfv:Mfer_0413 or cby:CLM_1061

34. Cobyrinate:L-Glutamine Amido-Ligase (Adp-Forming), EC 6.3.5.11
   2 H2O + 2 ATP + 2 L-Glutamine + Cobyrinate <=> Cob(II)yrinate diamide + 2 ADP + 2 Phosphate + 2 L-Glutamate + 2 H+  (cytosol)
   Genes: cby:CLM_1072

35. rxn06887, EC 6.3.5.9
   2 H2O + 2 ATP + 2 L-Glutamine + Hydrogenobyrinate <=> Hydrogenobyrinate diamide + 2 ADP + 2 Phosphate + 2 L-Glutamate + 2 H+  (cytosol)
   Genes: cby:CLM_1072

36. adenosylcobyric acid:(R)-1-aminopropan-2-ol ligase (ADP-forming), EC 6.3.1.10
   1-Aminopropan-2-ol + ATP + Adenosylcobyric acid <=> ADP + Phosphate + H+ + Adenosyl cobinamide  (cytosol)
   Genes: cby:CLM_1062

37. Adenosyl cobinamide kinase, EC 2.7.1.156
   Adenosyl cobinamide + ATP <=> Adenosyl cobinamide phosphate + ADP + H+  (cytosol)
   Genes: cby:CLM_1056 or adg:Adeg_1704

38. Atp-Dependent Ferredoxin:Protochlorophyllide-A 7,8-Oxidoreductase, EC 1.18.-.-, 1.3.7.7
   Protochlorophyllide + H2O + ATP + H+ <=> Chlorophyllide + ADP + Phosphate  (cytosol)
   Genes: cau:Caur_2554 or bro:BRAD285_5759

39. RXN-10642, EC 4.1.1.37
   UroporphyrinogenI + 4 H+ => CoproporphyrinogenI + 4 CO2  (cytosol)
   Genes: dor:Desor_2501 or cby:CLM_2450

40. CobT, EC 2.4.2.21
   Dimethylbenzimidazole + Nicotinate ribonucleotide <=> H+ + Niacin + alpha-Ribazole 5'-phosphate  (cytosol)
   Genes: bpsa:BBU_1201

41. alpha-ribazole 5-phosphate phosphatase, EC 3.1.3.73
   alpha-Ribazole 5'-phosphate + H2O => alpha-Ribazole + Phosphate  (cytosol)
   Genes: cby:CLM_0961 or thep:DYI95_010310

42. precorrin-8X methylmutase, EC 5.4.1.2, 5.4.99.60
   Cobalt-precorrin 8 <=> Cobyrinate + H+  (cytosol)
   Genes: cby:CLM_1073

43. Precorrin 8X 11,12-methylmutase, EC 5.4.1.2, 5.4.99.61
   Precorrin 8 + 3 H+ <=> Hydrogenobyrinate  (cytosol)
   Genes: cby:CLM_1073

44. Ferroxidase, Iron Ii:Oxygen Oxidoreductase, EC 1.16.3.1
   O2 + 4 H+ + 4 Fe2+ <=> 4 fe3 + 2 H2O  (cytosol)
   Genes: tum:CBW65_09765 or saci:Sinac_7157